A KEGG organism pathway
Organism: Kitasatospora sp. CMC57 (Prokaryotes > Bacteria > Actinomycetota > Kitasatospora)
Genes are placed on KEGG's reference pathway by orthology. The organism may not use every step.
Only part of this genome's gene assignments is listed here.

Reactions
  Anthraniloyl-CoA => 2-Methylquinolin-4-ol. Anthraniloyl-CoA + 2 Malonyl-CoA <=> 2-Methylquinolin-4-ol + 3 CO2 + 3 CoA (R12049, EC 2.3.1.-). Catalysed by acyl carrier protein: KCMC57_up45350.

Name of this pathway: Biosynthesis of various antibiotics - Kitasatospora sp. CMC57
KEGG pathway kic00998
Class: Metabolism > Biosynthesis of other secondary metabolites
